# Biotin metabolism - Rhodococcus sp. W8901
KEGG pathway rhwq00780
Organism: Rhodococcus sp. W8901 (Prokaryotes > Bacteria > Actinomycetota > Rhodococcus)
The steps and any description are KEGG's general ones. This genome's genes are matched to them by orthology.
Only part of this genome's gene assignments is listed here.
Class: Metabolism > Metabolism of cofactors and vitamins

[Reactions]
  7,8-Diaminononanoate => Dethiobiotin. ATP + 7,8-Diaminononanoate + CO2 <=> ADP + Orthophosphate + Dethiobiotin (R03182, EC 6.3.3.3). Catalysed by dethiobiotin synthetase: bioD (HUN07_15665).
  Dethiobiotin => Biotin. Dethiobiotin + Sulfur donor + 2 S-Adenosyl-L-methionine + 2 e- + 2 H+ <=> Biotin + 2 L-Methionine + 2 5'-Deoxyadenosine (R01078, EC 2.8.1.6). Catalysed by biotin synthase: bioB (HUN07_15500).
  8-Amino-7-(carboxyamino)nonanoate => Dethiobiotin. 8-Amino-7-(carboxyamino)nonanoate + ATP <=> Dethiobiotin + ADP + Orthophosphate (R12934, EC 6.3.3.3). Catalysed by dethiobiotin synthetase: bioD.

[Modules complete in this genome]
  Biotin biosynthesis, pimeloyl-ACP/CoA => biotin (M00123)
